# Metabolic pathways - Frigoriglobus tundricola (part 4 of 7)
KEGG pathway ftj01100
Organism: Frigoriglobus tundricola (Prokaryotes > Bacteria > Planctomycetota > Frigoriglobus)
Projected from a reference pathway through KEGG orthologs, so not all of it need apply to this organism.

[Pyrimidine deoxyribonucleotide biosynthesis, UDP => dTTP (module M00938, partly present)]
4) dUMP <=> dTMP. dUMP + 5,10-Methylenetetrahydrofolate <=> Dihydrofolate + dTMP (R02101, EC 2.1.1.45). Catalysed by thymidylate synthase: FTUN_3174. Alternatively: 5,10-Methylenetetrahydrofolate + dUMP + NADPH + H+ <=> Tetrahydrofolate + dTMP + NADP+ (R06613, EC 2.1.1.148). Catalysed by thymidylate synthase (FAD): FTUN_3622.
5) dTMP <=> dTDP. ATP + dTMP <=> ADP + dTDP (R02094, EC 2.7.4.9). Catalysed by dTMP kinase: FTUN_8356.
6) dTDP <=> dTTP. ATP + dTDP <=> ADP + dTTP (R02093, EC 2.7.4.6). Catalysed by nucleoside-diphosphate kinase: FTUN_3539.

[Trehalose biosynthesis, D-glucose-1P => trehalose (module M00565, partly present)]
1) D-Glucose 1-phosphate <=> ADP-glucose. Reaction R00948 (FTUN_0264, FTUN_4681), as in step 3 of module M00854.
2) ADP-glucose <=> Amylose. Reaction R02421 (FTUN_5490), as in step 4 of module M00854.
3) Amylose <=> Starch. Reaction R02110 (FTUN_6604, FTUN_7129), as in step 5 of module M00854.
4) Starch <=> Maltodextrin. Starch + n H2O <=> (n+1) Maltodextrin (R11261, EC 3.2.1.68). Catalysed by isoamylase: FTUN_1187, FTUN_2168, FTUN_4201.
5) Maltodextrin <=> 1-alpha-D-[(1->4)-alpha-D-Glucosyl](n-1)-alpha-D-glucopyranoside. Reaction R01824. No gene is listed for this step.
6) 1-alpha-D-[(1->4)-alpha-D-Glucosyl](n-1)-alpha-D-glucopyranoside <=> alpha,alpha-Trehalose. 1-alpha-D-[(1->4)-alpha-D-Glucosyl](n-1)-alpha-D-glucopyranoside + H2O <=> alpha,alpha-Trehalose + Maltodextrin (R11256, EC 3.2.1.141). Catalysed by maltooligosyltrehalose trehalohydrolase: FTUN_1186, FTUN_5671, FTUN_5967, FTUN_7501.

[NAD biosynthesis, tryptophan => quinolinate => NAD (module M00912, partly present)]
1) L-Tryptophan <=> L-Formylkynurenine. L-Tryptophan + Oxygen <=> L-Formylkynurenine (R00678, EC 1.13.11.11). Catalysed by tryptophan 2,3-dioxygenase: FTUN_7536.
2) L-Formylkynurenine <=> L-Kynurenine. L-Formylkynurenine + H2O <=> Formate + L-Kynurenine (R01959, EC 3.5.1.9). Catalysed by arylformamidase: FTUN_5700.
3) L-Kynurenine <=> 3-Hydroxy-L-kynurenine. Reaction R01960. No gene is listed for this step.
4) 3-Hydroxy-L-kynurenine <=> 3-Hydroxyanthranilate. Reaction R02668. No gene is listed for this step.
5) 3-Hydroxyanthranilate <=> 2-Amino-3-carboxymuconate semialdehyde. Reaction R02665. No gene is listed for this step.
6) 2-Amino-3-carboxymuconate semialdehyde <=> Quinolinate. Quinolinate + H2O <=> 2-Amino-3-carboxymuconate semialdehyde (R04293). Non-enzymatic.
7) Quinolinate <=> Nicotinate D-ribonucleotide. Reaction R03348 (FTUN_6975), as in step 3 of module M00115.
8) Nicotinate D-ribonucleotide <=> Deamino-NAD+. Reaction R03005 (FTUN_4645), as in step 4 of module M00115.
9) Deamino-NAD+ <=> NAD+. Reaction R00257 (FTUN_1234), as in step 5 of module M00115.

[Menaquinone biosynthesis, futalosine pathway (module M00930, partly present)]
1) Chorismate <=> 3-[(1-Carboxyvinyl)oxy]benzoate. Chorismate <=> 3-[(1-Carboxyvinyl)oxy]benzoate + H2O (R10666, EC 4.2.1.151). Catalysed by chorismate dehydratase: FTUN_5692.
2) 3-[(1-Carboxyvinyl)oxy]benzoate <=> 6-Amino-6-deoxyfutalosine. S-Adenosyl-L-methionine + 3-[(1-Carboxyvinyl)oxy]benzoate + H2O <=> 6-Amino-6-deoxyfutalosine + L-Methionine + HCO3- (R10667, EC 2.5.1.120). Catalysed by aminodeoxyfutalosine synthase: FTUN_3248.
3) 6-Amino-6-deoxyfutalosine <=> Futalosine. 6-Amino-6-deoxyfutalosine + H2O <=> Futalosine + Ammonia (R10695, EC 3.5.4.40). Catalysed by aminodeoxyfutalosine deaminase: FTUN_2853.
4) Futalosine <=> Dehypoxanthine futalosine. Reaction R08587. No gene is listed for this step.
5) Dehypoxanthine futalosine <=> Cyclic dehypoxanthine futalosine. Dehypoxanthine futalosine + S-Adenosyl-L-methionine <=> Cyclic dehypoxanthine futalosine + 5'-Deoxyadenosine + L-Methionine (R08588, EC 1.21.98.1). Catalysed by cyclic dehypoxanthinyl futalosine synthase: FTUN_5691.
6) Cyclic dehypoxanthine futalosine <=> 1,4-Dihydroxy-6-naphthoate. Cyclic dehypoxanthine futalosine <=> 1,4-Dihydroxy-6-naphthoate + Glycerone (R08589, EC 4.1.99.29). Catalysed by 5,8-dihydroxy-2-naphthoate synthase: FTUN_0970, FTUN_6352, FTUN_8929.

[Thiamine biosynthesis, prokaryotes, AIR (+ DXP/glycine) => TMP/TPP (module M00895, partly present)]
1) Sulfur-carrier protein <=> Adenylyl-[sulfur-carrier protein]. Reaction R07459. No gene is listed for this step.
2) Adenylyl-[sulfur-carrier protein] <=> Thiocarboxy-[sulfur-carrier protein]. Reaction R07461. No gene is listed for this step.
3) New starting compound: Glycine <=> Iminoglycine. Glycine + Oxygen <=> Iminoglycine + Hydrogen peroxide (R07463, EC 1.4.3.19). Catalysed by glycine oxidase: FTUN_4346, FTUN_6839.
4) 1-Deoxy-D-xylulose 5-phosphate + Iminoglycine + Thiocarboxy-[sulfur-carrier protein] <=> 2-[(2R,5Z)-2-Carboxy-4-methylthiazol-5(2H)-ylidene]ethyl phosphate. 1-Deoxy-D-xylulose 5-phosphate + Iminoglycine + Thiocarboxy-[sulfur-carrier protein] <=> 2-[(2R,5Z)-2-Carboxy-4-methylthiazol-5(2H)-ylidene]ethyl phosphate + Sulfur-carrier protein + 2 H2O (R10247, EC 2.8.1.10). Catalysed by thiazole synthase: FTUN_4987.
5) 2-[(2R,5Z)-2-Carboxy-4-methylthiazol-5(2H)-ylidene]ethyl phosphate <=> 2-(2-Carboxy-4-methylthiazol-5-yl)ethyl phosphate. Reaction R09977. No gene is listed for this step.
6) New starting compound: Aminoimidazole ribotide <=> 4-Amino-2-methyl-5-(phosphooxymethyl)pyrimidine. Aminoimidazole ribotide + S-Adenosyl-L-methionine <=> 4-Amino-2-methyl-5-(phosphooxymethyl)pyrimidine + 5'-Deoxyadenosine + L-Methionine + Formate + CO (R03472, EC 4.1.99.17). Catalysed by phosphomethylpyrimidine synthase: FTUN_3177, FTUN_8431.
7) 4-Amino-2-methyl-5-(phosphooxymethyl)pyrimidine <=> 4-Amino-5-hydroxymethyl-2-methylpyrimidine diphosphate. Reaction R04509. No gene is listed for this step.
8) 4-Amino-5-hydroxymethyl-2-methylpyrimidine diphosphate + 2-(2-Carboxy-4-methylthiazol-5-yl)ethyl phosphate <=> Thiamin monophosphate. 4-Amino-5-hydroxymethyl-2-methylpyrimidine diphosphate + 2-(2-Carboxy-4-methylthiazol-5-yl)ethyl phosphate <=> Thiamin monophosphate + Diphosphate + CO2 (R10712, EC 2.5.1.3). Catalysed by thiamine-phosphate pyrophosphorylase: FTUN_7574.
9) Thiamin monophosphate <=> Thiamin diphosphate. ATP + Thiamin monophosphate <=> ADP + Thiamin diphosphate (R00617, EC 2.7.4.16). Catalysed by thiamine-monophosphate kinase: FTUN_7190.

[Tyrosine degradation, tyrosine => homogentisate (module M00044, partly present)]
1) L-Tyrosine <=> 3-(4-Hydroxyphenyl)pyruvate. L-Tyrosine + 2-Oxoglutarate <=> 3-(4-Hydroxyphenyl)pyruvate + L-Glutamate (R00734, EC 2.6.1.1, 2.6.1.9). Catalysed by aspartate aminotransferase: FTUN_3676, FTUN_6991, FTUN_7403; histidinol-phosphate aminotransferase: FTUN_8328, FTUN_8498.
2) 3-(4-Hydroxyphenyl)pyruvate <=> Homogentisate. 3-(4-Hydroxyphenyl)pyruvate + Oxygen <=> Homogentisate + CO2 (R02521, EC 1.13.11.27). Catalysed by 4-hydroxyphenylpyruvate dioxygenase: FTUN_0680.
3) Homogentisate <=> 4-Maleylacetoacetate. Homogentisate + Oxygen <=> 4-Maleylacetoacetate (R02519, EC 1.13.11.5). Catalysed by homogentisate 1,2-dioxygenase: FTUN_0684.
4) 4-Maleylacetoacetate <=> 4-Fumarylacetoacetate. Reaction R03181. No gene is listed for this step.
5) 4-Fumarylacetoacetate <=> Acetoacetate + Fumarate. Acetoacetate + Fumarate <=> 4-Fumarylacetoacetate + H2O (R01364, EC 3.7.1.2). Catalysed by fumarylacetoacetase: FTUN_7080.

[Biotin biosynthesis, pimeloyl-ACP/CoA => biotin (module M00123, partly present)]
1) Pimeloyl-[acyl-carrier protein] <=> 8-Amino-7-oxononanoate. Pimeloyl-[acyl-carrier protein] + L-Alanine <=> 8-Amino-7-oxononanoate + Acyl-carrier protein + CO2 (R10124, EC 2.3.1.47). Catalysed by 8-amino-7-oxononanoate synthase: FTUN_0825, FTUN_2903.
2) New starting compound: Pimeloyl-CoA <=> 8-Amino-7-oxononanoate. Pimeloyl-CoA + L-Alanine <=> 8-Amino-7-oxononanoate + CoA + CO2 (R03210, EC 2.3.1.47). Catalysed by 8-amino-7-oxononanoate synthase: FTUN_0825, FTUN_2903.
3) 8-Amino-7-oxononanoate <=> 7,8-Diaminononanoate. S-Adenosyl-L-methionine + 8-Amino-7-oxononanoate <=> S-Adenosyl-4-methylthio-2-oxobutanoate + 7,8-Diaminononanoate (R03231, EC 2.6.1.62). Catalysed by adenosylmethionine---8-amino-7-oxononanoate aminotransferase: FTUN_0826.
4) 7,8-Diaminononanoate <=> Dethiobiotin. Reaction R03182. No gene is listed for this step.
5) Dethiobiotin <=> Biotin. Dethiobiotin + Sulfur donor + 2 S-Adenosyl-L-methionine + 2 e- + 2 H+ <=> Biotin + 2 L-Methionine + 2 5'-Deoxyadenosine (R01078, EC 2.8.1.6). Catalysed by biotin synthase: FTUN_0824.

[Pyridoxal phosphate biosynthesis, erythrose-4P => pyridoxal-P (module M00124, partly present)]
1) D-Erythrose 4-phosphate <=> 4-Phospho-D-erythronate. Reaction R01825. No gene is listed for this step.
2) 4-Phospho-D-erythronate <=> 2-Oxo-3-hydroxy-4-phosphobutanoate. Reaction R04210. No gene is listed for this step.
3) 2-Oxo-3-hydroxy-4-phosphobutanoate <=> O-Phospho-4-hydroxy-L-threonine. Reaction R05085. No gene is listed for this step.
4) O-Phospho-4-hydroxy-L-threonine <=> 2-Amino-3-oxo-4-phosphonooxybutyrate. O-Phospho-4-hydroxy-L-threonine + NAD+ <=> 2-Amino-3-oxo-4-phosphonooxybutyrate + NADH + H+ (R05681, EC 1.1.1.262). Catalysed by 4-hydroxythreonine-4-phosphate dehydrogenase: FTUN_0248.
5) 2-Amino-3-oxo-4-phosphonooxybutyrate <=> 3-Amino-2-oxopropyl phosphate. 2-Amino-3-oxo-4-phosphonooxybutyrate <=> 3-Amino-2-oxopropyl phosphate + CO2 (R07406, EC 1.1.1.262). Catalysed by 4-hydroxythreonine-4-phosphate dehydrogenase: FTUN_0248.
6) 3-Amino-2-oxopropyl phosphate <=> Pyridoxine phosphate. 3-Amino-2-oxopropyl phosphate + 1-Deoxy-D-xylulose 5-phosphate <=> Pyridoxine phosphate + Orthophosphate + 2 H2O (R05838, EC 2.6.99.2). Catalysed by pyridoxine 5-phosphate synthase: FTUN_5794.
7) Pyridoxine phosphate <=> Pyridoxal phosphate. Pyridoxine phosphate + Oxygen <=> Hydrogen peroxide + Pyridoxal phosphate (R00278, EC 1.4.3.5). Catalysed by pyridoxamine 5'-phosphate oxidase: FTUN_1562, FTUN_7892.

[Semi-phosphorylative Entner-Doudoroff pathway, gluconate => glycerate-3P (module M00308, partly present)]
1) D-Gluconic acid <=> 2-Dehydro-3-deoxy-D-gluconate. Reaction R01538. No gene is listed for this step.
2) 2-Dehydro-3-deoxy-D-gluconate <=> 2-Dehydro-3-deoxy-6-phospho-D-gluconate. ATP + 2-Dehydro-3-deoxy-D-gluconate <=> ADP + 2-Dehydro-3-deoxy-6-phospho-D-gluconate (R01541, EC 2.7.1.45). Catalysed by 2-dehydro-3-deoxygluconokinase: FTUN_3587, FTUN_4895.
3) 2-Dehydro-3-deoxy-6-phospho-D-gluconate <=> D-Glyceraldehyde 3-phosphate + Pyruvate (R05605, EC 4.1.2.14). Catalysed by 2-dehydro-3-deoxyphosphogluconate aldolase / (4S)-4-hydroxy-2-oxoglutarate aldolase: FTUN_4896.
4) D-Glyceraldehyde 3-phosphate <=> 3-Phospho-D-glyceroyl phosphate. Reaction R01061 (FTUN_2361), as in step 6 of module M00001.
5) 3-Phospho-D-glyceroyl phosphate <=> 3-Phospho-D-glycerate. Reaction R01512 (FTUN_2366), as in step 7 of module M00001.

[Hydroxyproline degradation, trans-4-hydroxy-L-proline => 2-oxoglutarate (module M00948, partly present)]
1) Hydroxyproline <=> cis-4-Hydroxy-D-proline (R03296, EC 5.1.1.8). Catalysed by 4-hydroxyproline epimerase: FTUN_4738.
2) cis-4-Hydroxy-D-proline <=> 1-Pyrroline-4-hydroxy-2-carboxylate. cis-4-Hydroxy-D-proline + Acceptor <=> 1-Pyrroline-4-hydroxy-2-carboxylate + Reduced acceptor (R11428, EC 1.5.99.-). Catalysed by D-hydroxyproline dehydrogenase subunit beta: FTUN_2038.
3) 1-Pyrroline-4-hydroxy-2-carboxylate <=> 2,5-Dioxopentanoate. 1-Pyrroline-4-hydroxy-2-carboxylate + H2O <=> 2,5-Dioxopentanoate + Ammonia (R02280, EC 3.5.4.22). Catalysed by 1-pyrroline-4-hydroxy-2-carboxylate deaminase: FTUN_4739, FTUN_7468.
4) 2,5-Dioxopentanoate <=> 2-Oxoglutarate. 2,5-Dioxopentanoate + NADP+ + H2O <=> 2-Oxoglutarate + NADPH + H+ (R00264, EC 1.2.1.3). Catalysed by aldehyde dehydrogenase (NAD+): FTUN_2019, FTUN_5684.

[Methanofuran biosynthesis (module M00935, partly present)]
1) D-Glyceraldehyde 3-phosphate <=> (5-Formylfuran-3-yl)methyl phosphate. (5-Formylfuran-3-yl)methyl phosphate + Orthophosphate + 2 H2O <=> 2 D-Glyceraldehyde 3-phosphate (R10935, EC 4.2.3.153). Catalysed by (5-formylfuran-3-yl)methyl phosphate synthase: FTUN_3137.
2) (5-Formylfuran-3-yl)methyl phosphate <=> [5-(Aminomethyl)furan-3-yl]methyl phosphate. Reaction R11038. No gene is listed for this step.
3) [5-(Aminomethyl)furan-3-yl]methyl phosphate <=> [5-(Aminomethyl)furan-3-yl]methyl diphosphate. Reaction R11039. No gene is listed for this step.
4) New starting compound: L-Tyrosine <=> Tyramine. L-Tyrosine <=> Tyramine + CO2 (R00736, EC 4.1.1.28). Catalysed by aromatic-L-amino-acid/L-tryptophan decarboxylase: FTUN_8632.
5) Tyramine <=> gamma-Glutamyltyramine. ATP + Tyramine + L-Glutamate <=> ADP + Orthophosphate + gamma-Glutamyltyramine (R10902, EC 6.3.4.24). Catalysed by tyramine---L-glutamate ligase: FTUN_7518.
6) [5-(Aminomethyl)furan-3-yl]methyl diphosphate + gamma-Glutamyltyramine <=> (4-{4-[2-(gamma-L-Glutamylamino)ethyl]phenoxymethyl}furan-2-yl)methanamine. [5-(Aminomethyl)furan-3-yl]methyl diphosphate + gamma-Glutamyltyramine <=> (4-{4-[2-(gamma-L-Glutamylamino)ethyl]phenoxymethyl}furan-2-yl)methanamine + Diphosphate (R11040, EC 2.5.1.131). Catalysed by (4-(4-[2-(gamma-L-glutamylamino)ethyl]phenoxymethyl)furan-2-yl)methanamine synthase: FTUN_4763.

[CDP-Abe biosynthesis, Glc-1P => CDP-Abe (module M01030, partly present)]
1) D-Glucose 1-phosphate <=> CDP-glucose. CTP + D-Glucose 1-phosphate <=> Diphosphate + CDP-glucose (R00956, EC 2.7.7.33). Catalysed by glucose-1-phosphate cytidylyltransferase: FTUN_6747.
2) CDP-glucose <=> CDP-4-dehydro-6-deoxy-D-glucose. CDP-glucose <=> CDP-4-dehydro-6-deoxy-D-glucose + H2O (R02426, EC 4.2.1.45). Catalysed by CDP-glucose 4,6-dehydratase: FTUN_6746.
3) CDP-4-dehydro-6-deoxy-D-glucose <=> CDP-4-dehydro-3,6-dideoxy-D-glucose. CDP-4-dehydro-3,6-dideoxy-D-glucose + NAD+ + H2O <=> CDP-4-dehydro-6-deoxy-D-glucose + NADH + H+ (R03391, EC 1.17.1.1). Catalysed by CDP-4-dehydro-6-deoxyglucose reductase, E1: FTUN_5815. Alternatively: CDP-4-dehydro-3,6-dideoxy-D-glucose + NADP+ + H2O <=> CDP-4-dehydro-6-deoxy-D-glucose + NADPH + H+ (R03392, EC 1.17.1.1). Catalysed by CDP-4-dehydro-6-deoxyglucose reductase, E1: FTUN_5815.
4) CDP-4-dehydro-3,6-dideoxy-D-glucose <=> CDP-abequose. Reaction R08711. No gene is listed for this step.

[GABA (gamma-Aminobutyrate) shunt (module M00027, partly present)]
1) L-Glutamate <=> 4-Aminobutanoate. Reaction R00261. No gene is listed for this step.
2) 4-Aminobutanoate <=> Succinate semialdehyde. 4-Aminobutanoate + 2-Oxoglutarate <=> Succinate semialdehyde + L-Glutamate (R01648, EC 2.6.1.19). Catalysed by 4-aminobutyrate aminotransferase: FTUN_5686; 4-aminobutyrate aminotransferase / (S)-3-amino-2-methylpropionate transaminase / 5-aminovalerate transaminase: FTUN_8027.
3) Succinate semialdehyde <=> Succinate. Succinate semialdehyde + NAD+ + H2O <=> Succinate + NADH + H+ (R00713, EC 1.2.1.16). Catalysed by succinate-semialdehyde dehydrogenase / glutarate-semialdehyde dehydrogenase: FTUN_8598. Alternatively: Succinate semialdehyde + NADP+ + H2O <=> Succinate + NADPH + H+ (R00714, EC 1.2.1.16, 1.2.1.79). Catalysed by succinate-semialdehyde dehydrogenase / glutarate-semialdehyde dehydrogenase: FTUN_8598.

[C10-C20 isoprenoid biosynthesis, bacteria (module M00364, partly present)]
1) Dimethylallyl diphosphate + Isopentenyl diphosphate <=> Geranyl diphosphate. Dimethylallyl diphosphate + Isopentenyl diphosphate <=> Diphosphate + Geranyl diphosphate (R01658, EC 2.5.1.1). Catalysed by geranylgeranyl diphosphate synthase, type II: FTUN_4483.
2) Geranyl diphosphate + Isopentenyl diphosphate <=> trans,trans-Farnesyl diphosphate. Geranyl diphosphate + Isopentenyl diphosphate <=> Diphosphate + trans,trans-Farnesyl diphosphate (R02003, EC 2.5.1.10). Catalysed by geranylgeranyl diphosphate synthase, type II: FTUN_4483.
3) trans,trans-Farnesyl diphosphate + Isopentenyl diphosphate <=> Geranylgeranyl diphosphate. trans,trans-Farnesyl diphosphate + Isopentenyl diphosphate <=> Diphosphate + Geranylgeranyl diphosphate (R02061, EC 2.5.1.29). Catalysed by geranylgeranyl diphosphate synthase, type II: FTUN_4483.

[Methionine degradation (module M00035, partly present)]
1) L-Methionine <=> S-Adenosyl-L-methionine. Orthophosphate + Diphosphate + S-Adenosyl-L-methionine <=> ATP + L-Methionine + H2O (R00177, EC 2.5.1.6). Catalysed by S-adenosylmethionine synthetase: FTUN_7223.
2) S-Adenosyl-L-methionine <=> S-Adenosyl-L-homocysteine. Reaction R04858. No gene is listed for this step.
3) S-Adenosyl-L-homocysteine <=> L-Homocysteine. S-Adenosyl-L-homocysteine + H2O <=> Adenosine + L-Homocysteine (R00192, EC 3.13.2.1). Catalysed by adenosylhomocysteinase: FTUN_5198.
4) L-Serine + L-Homocysteine <=> L-Cystathionine. Reaction R01290 (FTUN_6565, FTUN_8034), as in step 1 of module M00338.

[C1-unit interconversion, prokaryotes (module M00140, partly present)]
1) Tetrahydrofolate <=> 5,10-Methylenetetrahydrofolate. Reaction R00945 (FTUN_7420), as in step 1 of module M00346.
2) 5,10-Methylenetetrahydrofolate <=> 5,10-Methenyltetrahydrofolate. 5,10-Methylenetetrahydrofolate + NADP+ <=> 5,10-Methenyltetrahydrofolate + NADPH (R01220, EC 1.5.1.5). Catalysed by methylenetetrahydrofolate/methylenetetrahydromethanopterin dehydrogenase (NADP+): FTUN_3065; methylenetetrahydrofolate dehydrogenase (NADP+) / methenyltetrahydrofolate cyclohydrolase: FTUN_6966.
3) 5,10-Methenyltetrahydrofolate <=> 10-Formyltetrahydrofolate. 5,10-Methenyltetrahydrofolate + H2O <=> 10-Formyltetrahydrofolate + H+ (R01655, EC 3.5.4.9). Catalysed by methylenetetrahydrofolate dehydrogenase (NADP+) / methenyltetrahydrofolate cyclohydrolase: FTUN_6966.
4) 10-Formyltetrahydrofolate <=> Tetrahydrofolate. Reaction R00943. No gene is listed for this step.

[Galactose degradation, Leloir pathway, galactose => alpha-D-glucose-1P (module M00632, partly present)]
1) D-Galactose <=> alpha-D-Galactose (R10619, EC 5.1.3.3). Catalysed by aldose 1-epimerase: FTUN_5465, FTUN_7440.
2) alpha-D-Galactose <=> alpha-D-Galactose 1-phosphate. Reaction R01092. No gene is listed for this step.
3) alpha-D-Galactose 1-phosphate + UDP-glucose <=> UDP-alpha-D-galactose + D-Glucose 1-phosphate. UDP-glucose + alpha-D-Galactose 1-phosphate <=> D-Glucose 1-phosphate + UDP-alpha-D-galactose (R00955, EC 2.7.7.12). Catalysed by UDPglucose--hexose-1-phosphate uridylyltransferase: FTUN_4643.
4) UDP-alpha-D-galactose <=> UDP-glucose. Reaction R00291 (FTUN_0233, FTUN_0859, FTUN_2605, FTUN_5228, FTUN_7837), as in step 1 of module M01004.

[Leucine biosynthesis, 2-oxoisovalerate => 2-oxoisocaproate (module M00432, partly present)]
1) 3-Methyl-2-oxobutanoic acid + Acetyl-CoA <=> alpha-Isopropylmalate. alpha-Isopropylmalate + CoA <=> Acetyl-CoA + 3-Methyl-2-oxobutanoic acid + H2O (R01213, EC 2.3.3.13). Catalysed by 2-isopropylmalate synthase: FTUN_0991, FTUN_8453.
2) alpha-Isopropylmalate => (2R,3S)-3-Isopropylmalate. alpha-Isopropylmalate <=> 2-Isopropylmaleate + H2O (R03968, EC 4.2.1.33). Catalysed by 3-isopropylmalate/(R)-2-methylmalate dehydratase large subunit: FTUN_3919; 3-isopropylmalate/(R)-2-methylmalate dehydratase small subunit: FTUN_4150. Then: (2R,3S)-3-Isopropylmalate <=> 2-Isopropylmaleate + H2O (R04001, EC 4.2.1.33). Catalysed by 3-isopropylmalate/(R)-2-methylmalate dehydratase large subunit: FTUN_3919; 3-isopropylmalate/(R)-2-methylmalate dehydratase small subunit: FTUN_4150.
3) (2R,3S)-3-Isopropylmalate <=> 4-Methyl-2-oxopentanoate. Reaction R04426 then R01652. No gene is listed for this step.

[GDP-DDmanHep biosynthesis, sedoheptulose-7P => GDP-DDmanHep (module M01028, partly present)]
1) Sedoheptulose 7-phosphate <=> D-glycero-alpha-D-manno-Heptose 7-phosphate (R09769, EC 5.3.1.28). Catalysed by D-sedoheptulose 7-phosphate isomerase: FTUN_2611, FTUN_7341.
2) D-glycero-alpha-D-manno-Heptose 7-phosphate <=> D-glycero-alpha-D-manno-Heptose 1,7-bisphosphate. D-glycero-alpha-D-manno-Heptose 7-phosphate + ATP <=> D-glycero-alpha-D-manno-Heptose 1,7-bisphosphate + ADP (R09770, EC 2.7.1.168). Catalysed by D-glycero-alpha-D-manno-heptose-7-phosphate kinase: FTUN_2609, FTUN_5819.
3) D-glycero-alpha-D-manno-Heptose 1,7-bisphosphate <=> D-glycero-alpha-D-manno-Heptose 1-phosphate. D-glycero-alpha-D-manno-Heptose 1,7-bisphosphate + H2O <=> D-glycero-alpha-D-manno-Heptose 1-phosphate + Orthophosphate (R09771, EC 3.1.3.83). Catalysed by D-glycero-D-manno-heptose 1,7-bisphosphate phosphatase: FTUN_1752, FTUN_2612.
4) D-glycero-alpha-D-manno-Heptose 1-phosphate <=> GDP-D-glycero-alpha-D-manno-heptose. Reaction R09772. No gene is listed for this step.

[UDP-MurNAc biosynthesis, anhMurNAc => UDP-MurNAc (module M00996, partly present)]
1) 1,6-Anhydro-N-acetyl-beta-muramate <=> N-Acetylmuramic acid 6-phosphate. ATP + 1,6-Anhydro-N-acetyl-beta-muramate + H2O <=> ADP + N-Acetylmuramic acid 6-phosphate (R12755, EC 2.7.1.170). Catalysed by anhydro-N-acetylmuramic acid kinase: FTUN_0139.
2) N-Acetylmuramic acid 6-phosphate <=> N-Acetylmuramate. N-Acetylmuramic acid 6-phosphate + H2O <=> N-Acetylmuramate + Orthophosphate (R11785, EC 3.1.3.105). Catalysed by N-acetyl-D-muramate 6-phosphate phosphatase: FTUN_3609.
3) N-Acetylmuramate <=> N-Acetylmuramic acid alpha-1-phosphate. Reaction R11024. No gene is listed for this step.
4) N-Acetylmuramic acid alpha-1-phosphate <=> UDP-N-acetylmuramate. N-Acetylmuramic acid alpha-1-phosphate + UTP <=> UDP-N-acetylmuramate + Diphosphate (R11025, EC 2.7.7.99). Catalysed by N-acetyl-alpha-D-muramate 1-phosphate uridylyltransferase: FTUN_2610.

[Polyamine biosynthesis, arginine => agmatine => putrescine => spermidine (module M00133, partly present)]
1) L-Arginine <=> Agmatine. L-Arginine <=> Agmatine + CO2 (R00566, EC 4.1.1.19). Catalysed by arginine decarboxylase: FTUN_4134.
2) Agmatine <=> Putrescine. Agmatine + H2O <=> Putrescine + Urea (R01157, EC 3.5.3.11). Catalysed by agmatinase: FTUN_4929.
3) New starting compound: S-Adenosyl-L-methionine <=> S-Adenosylmethioninamine. Reaction R00178. No gene is listed for this step.
4) S-Adenosylmethioninamine + Putrescine <=> Spermidine. Reaction R01920. No gene is listed for this step.

[Catecholamine biosynthesis, tyrosine => dopamine => noradrenaline => adrenaline (module M00042, partly present)]
1) L-Tyrosine <=> 3,4-Dihydroxy-L-phenylalanine. L-Tyrosine + Oxygen <=> 3,4-Dihydroxy-L-phenylalanine + H2O (R00731, EC 1.14.18.1). Catalysed by tyrosinase: FTUN_5759.
2) 3,4-Dihydroxy-L-phenylalanine <=> Dopamine. 3,4-Dihydroxy-L-phenylalanine <=> Dopamine + CO2 (R02080, EC 4.1.1.28). Catalysed by aromatic-L-amino-acid/L-tryptophan decarboxylase: FTUN_8632.
3) Dopamine <=> L-Noradrenaline. Reaction R02535. No gene is listed for this step.
4) L-Noradrenaline <=> L-Adrenaline. Reaction R02533. No gene is listed for this step.

[Acylglycerol degradation (module M00098, partly present)]
1) Triacylglycerol <=> 1,2-Diacyl-sn-glycerol. Triacylglycerol + H2O <=> 1,2-Diacyl-sn-glycerol + Fatty acid (R02250, EC 3.1.1.3). Catalysed by triacylglycerol lipase: FTUN_5879.
2) 1,2-Diacyl-sn-glycerol <=> 1-Acylglycerol. 1,2-Diacyl-sn-glycerol + H2O <=> 1-Acylglycerol + Fatty acid (R02687, EC 3.1.1.3). Catalysed by triacylglycerol lipase: FTUN_5879.
3) 1-Acylglycerol <=> Glycerol. Reaction R01351. No gene is listed for this step.

[Glycogen degradation, glycogen => glucose-6P (module M00855, partly present)]
1) Starch <=> D-Glucose 1-phosphate. Starch + Orthophosphate <=> Amylose + D-Glucose 1-phosphate (R02111, EC 2.4.1.1). Catalysed by glycogen phosphorylase: FTUN_1339, FTUN_2167, FTUN_6701; 4-alpha-glucanotransferase: FTUN_8335.
2) D-Glucose 1-phosphate <=> D-Glucose 6-phosphate (R08639, EC 5.4.2.2). Catalysed by phosphoglucomutase: FTUN_0413, FTUN_2166, FTUN_6702.

[UDP-GlcNAc biosynthesis, eukaryotes, Fru-6P => UDP-GlcNAc (module M00892, partly present)]
1) D-Fructose 6-phosphate <=> D-Glucosamine 6-phosphate. L-Glutamine + D-Fructose 6-phosphate <=> L-Glutamate + D-Glucosamine 6-phosphate (R00768, EC 2.6.1.16). Catalysed by glutamine---fructose-6-phosphate transaminase (isomerizing): FTUN_0873.
2) D-Glucosamine 6-phosphate <=> N-Acetyl-D-glucosamine 6-phosphate. Reaction R02058. No gene is listed for this step.
3) N-Acetyl-D-glucosamine 6-phosphate <=> N-Acetyl-alpha-D-glucosamine 1-phosphate. Reaction R08193. No gene is listed for this step.
4) N-Acetyl-alpha-D-glucosamine 1-phosphate <=> UDP-N-acetyl-alpha-D-glucosamine. UTP + N-Acetyl-alpha-D-glucosamine 1-phosphate <=> Diphosphate + UDP-N-acetyl-alpha-D-glucosamine (R00416, EC 2.7.7.23). Catalysed by UDP-N-acetylglucosamine/UDP-N-acetylgalactosamine diphosphorylase: FTUN_1336.

[Guanine ribonucleotide degradation, GMP => Urate (module M00959, partly present)]
1) GMP <=> Guanosine. GMP + H2O <=> Guanosine + Orthophosphate (R01227, EC 3.1.3.5). Catalysed by 5'-nucleotidase: FTUN_2105; 5'/3'-nucleotidase: FTUN_0352.
2) Guanosine <=> Guanine. Guanosine + Orthophosphate <=> Guanine + alpha-D-Ribose 1-phosphate (R02147, EC 2.4.2.1). Catalysed by purine-nucleoside phosphorylase: FTUN_1503, FTUN_8688.
3) Guanine <=> Xanthine. Reaction R01676. No gene is listed for this step.
4) Xanthine <=> Urate. Reaction R02103 or R02107. No gene is listed for this step.

[Zeaxanthin biosynthesis, lycopene => beta-carotene => zeaxanthin (module M01045, partly present)]
1) Lycopene <=> gamma-Carotene. Reaction R05341. No gene is listed for this step.
2) gamma-Carotene <=> beta-Carotene. Reaction R03824. No gene is listed for this step.
3) beta-Carotene => beta-Cryptoxanthin. beta-Carotene + 2 Reduced ferredoxin + H+ + Oxygen <=> beta-Cryptoxanthin + 2 Oxidized ferredoxin + H2O (R07558, EC 1.14.13.-). Catalysed by beta-carotene hydroxylase: FTUN_5915.
4) beta-Cryptoxanthin => Zeaxanthin. beta-Cryptoxanthin + 2 Reduced ferredoxin + H+ + Oxygen <=> Zeaxanthin + 2 Oxidized ferredoxin + H2O (R07559, EC 1.14.13.-). Catalysed by beta-carotene hydroxylase: FTUN_5915.

[Further reactions]
- 3-Oxohexanoyl-CoA <=> Butanoyl-CoA + Acetyl-CoA. Acetyl-CoA + Butanoyl-CoA <=> CoA + 3-Oxohexanoyl-CoA (R01177, EC 2.3.1.9). Catalysed by acetyl-CoA C-acetyltransferase: FTUN_4288.
- Crotonoyl-CoA <=> (S)-3-Hydroxybutanoyl-CoA. (S)-3-Hydroxybutanoyl-CoA <=> Crotonoyl-CoA + H2O (R03026, EC 4.2.1.150). Catalysed by short-chain-enoyl-CoA hydratase: FTUN_1832, FTUN_4142.
- Acetoacetyl-CoA <=> Acetyl-CoA. 2 Acetyl-CoA <=> CoA + Acetoacetyl-CoA (R00238, EC 2.3.1.9). Catalysed by acetyl-CoA C-acetyltransferase: FTUN_4288.
- Delta7-Avenasterol <=> 5-Dehydroavenasterol. Delta7-Avenasterol + 2 Ferrocytochrome b5 + Oxygen + 2 H+ <=> 5-Dehydroavenasterol + 2 Ferricytochrome b5 + 2 H2O (R07486, EC 1.14.19.20). Catalysed by Delta7-sterol 5-desaturase: FTUN_4866.
- Episterol <=> 5-Dehydroepisterol. Episterol + 2 Ferrocytochrome b5 + Oxygen + 2 H+ <=> 5-Dehydroepisterol + 2 Ferricytochrome b5 + 2 H2O (R07491, EC 1.14.19.20). Catalysed by Delta7-sterol 5-desaturase: FTUN_4866.
- Squalene <=> (S)-2,3-Epoxysqualene. Squalene + Oxygen + [Reduced NADPH---hemoprotein reductase] <=> (S)-2,3-Epoxysqualene + [Oxidized NADPH---hemoprotein reductase] + H2O (R02874, EC 1.14.14.17). Catalysed by squalene monooxygenase: FTUN_7823.
- Lathosterol <=> 7-Dehydrocholesterol. Lathosterol + 2 Ferrocytochrome b5 + Oxygen + 2 H+ <=> 7-Dehydrocholesterol + 2 Ferricytochrome b5 + 2 H2O (R07215, EC 1.14.19.20). Catalysed by Delta7-sterol 5-desaturase: FTUN_4866.
- Catechol <=> 2-Hydroxymuconate semialdehyde. Catechol + Oxygen <=> 2-Hydroxymuconate semialdehyde (R00816, EC 1.13.11.2). Catalysed by catechol 2,3-dioxygenase: FTUN_1657, FTUN_8721.
- 4-Methylcatechol <=> 2-Hydroxy-5-methyl-cis,cis-muconic semialdehyde. 4-Methylcatechol + Oxygen <=> 2-Hydroxy-5-methyl-cis,cis-muconic semialdehyde (R05295, EC 1.13.11.2). Catalysed by catechol 2,3-dioxygenase: FTUN_1657, FTUN_8721.
- Dolichyl phosphate <=> Dolichyl beta-D-glucosyl phosphate. UDP-glucose + Dolichyl phosphate <=> UDP + Dolichyl beta-D-glucosyl phosphate (R01005, EC 2.4.1.117). Catalysed by dolichyl-phosphate beta-glucosyltransferase: FTUN_5868.
- (R)-3-Hydroxybutanoyl-CoA <=> Crotonoyl-CoA. (R)-3-Hydroxybutanoyl-CoA <=> Crotonoyl-CoA + H2O (R03027, EC 4.2.1.55). Catalysed by 3-hydroxybutyryl-CoA dehydratase: FTUN_3152, FTUN_6753.
- 2-Oxoglutarate <=> L-Glutamate. L-Glutamate + NADP+ + H2O <=> 2-Oxoglutarate + Ammonia + NADPH + H+ (R00248, EC 1.4.1.3). Catalysed by glutamate dehydrogenase (NAD(P)+): FTUN_0581.
- D-Erythrose 4-phosphate + Glycerone phosphate <=> Sedoheptulose 1,7-bisphosphate. Sedoheptulose 1,7-bisphosphate <=> Glycerone phosphate + D-Erythrose 4-phosphate (R01829, EC 4.1.2.13). Catalysed by fructose-bisphosphate aldolase, class I: FTUN_4793.
- 5'-Methylthioadenosine <=> 5-Methylthio-D-ribose. 5'-Methylthioadenosine + H2O <=> Adenine + 5-Methylthio-D-ribose (R01401, EC 3.2.2.9). Catalysed by adenosylhomocysteine nucleosidase: FTUN_6631.
- S-Methyl-5-thio-D-ribulose 1-phosphate <=> 2,3-Diketo-5-methylthiopentyl-1-phosphate. S-Methyl-5-thio-D-ribulose 1-phosphate <=> 2,3-Diketo-5-methylthiopentyl-1-phosphate + H2O (R07392, EC 4.2.1.109). Catalysed by methylthioribulose-1-phosphate dehydratase: FTUN_8742.
- Sirohydrochlorin <=> Cobalt-sirohydrochlorin. Sirohydrochlorin + Cobalt ion <=> Cobalt-sirohydrochlorin + 2 H+ (R05807, EC 4.99.1.3). Catalysed by sirohydrochlorin cobaltochelatase: FTUN_3206.
- trans-Anhydromevalonate 5-phosphate <=> Isopentenyl phosphate. trans-Anhydromevalonate 5-phosphate <=> Isopentenyl phosphate + CO2 (R12895, EC 4.1.1.126). Catalysed by flavin prenyltransferase: FTUN_5873.
- 5-Aminopentanoate <=> 5-Oxopentanoate. 5-Aminopentanoate + 2-Oxoglutarate <=> 5-Oxopentanoate + L-Glutamate (R02274, EC 2.6.1.48). Catalysed by 4-aminobutyrate aminotransferase / (S)-3-amino-2-methylpropionate transaminase / 5-aminovalerate transaminase: FTUN_8027.
- 5-Oxopentanoate <=> Glutarate. 5-Oxopentanoate + NAD+ + H2O <=> Glutarate + NADH + H+ (R02401, EC 1.2.1.20). Catalysed by succinate-semialdehyde dehydrogenase / glutarate-semialdehyde dehydrogenase: FTUN_8598.
- (S)-2-Hydroxyglutarate <=> 2-Oxoglutarate. (S)-2-Hydroxyglutarate + Quinone <=> 2-Oxoglutarate + Hydroquinone (R12217, EC 1.1.5.13). Catalysed by (S)-2-hydroxyglutarate dehydrogenase: FTUN_0911.
- L-2-Aminoadipate <=> 2-Oxoadipate. L-2-Aminoadipate + 2-Oxoglutarate <=> 2-Oxoadipate + L-Glutamate (R01939, EC 2.6.1.39). Catalysed by 2-aminoadipate transaminase: FTUN_3856.
- Hydrogenobyrinate a,c diamide <=> Cob(II)yrinate a,c diamide. Hydrogenobyrinate a,c diamide + Cobalt ion + ATP + H2O <=> Cob(II)yrinate a,c diamide + Orthophosphate + ADP + H+ (R05227, EC 6.6.1.2). Catalysed by cobaltochelatase CobN: FTUN_6642.
- 2-Phosphoglycolate <=> Glycolate. 2-Phosphoglycolate + H2O <=> Glycolate + Orthophosphate (R01334, EC 3.1.3.18). Catalysed by phosphoglycolate phosphatase: FTUN_3186, FTUN_5523.
- Glycolate + Oxygen <=> Glyoxylate + Hydrogen peroxide (R00475, EC 1.1.3.15). Catalysed by glycolate dehydrogenase FAD-linked subunit: FTUN_2829; glycolate dehydrogenase FAD-binding subunit: FTUN_5926; glycolate dehydrogenase iron-sulfur subunit: FTUN_5927.
- Glyoxylate + L-Glutamate <=> 2-Oxoglutarate + Glycine. Glycine + 2-Oxoglutarate <=> Glyoxylate + L-Glutamate (R00372, EC 2.6.1.44, 2.6.1.-). Catalysed by alanine-glyoxylate transaminase / serine-glyoxylate transaminase / serine-pyruvate transaminase: FTUN_6939; 2-aminoadipate transaminase: FTUN_3856.
- Glyoxylate <=> Glycine. L-Alanine + Glyoxylate <=> Pyruvate + Glycine (R00369, EC 2.6.1.44, 2.6.1.-). Catalysed by alanine-glyoxylate transaminase / serine-glyoxylate transaminase / serine-pyruvate transaminase: FTUN_6939; 2-aminoadipate transaminase: FTUN_3856.
- Uridine <=> alpha-D-Ribose 1-phosphate. Uridine + Orthophosphate <=> Uracil + alpha-D-Ribose 1-phosphate (R01876, EC 2.4.2.2). Catalysed by pyrimidine-nucleoside phosphorylase: FTUN_2860.
- Demethylmenaquinol <=> Menaquinol. Demethylmenaquinol + S-Adenosyl-L-methionine <=> Menaquinol + S-Adenosyl-L-homocysteine (R09736, EC 2.1.1.163). Catalysed by demethylmenaquinone methyltransferase / 2-methoxy-6-polyprenyl-1,4-benzoquinol methylase: FTUN_8419.
- 4-Hydroxybenzoate + all-trans-Polyprenyl diphosphate <=> 4-Hydroxy-3-polyprenylbenzoate. all-trans-Polyprenyl diphosphate + 4-Hydroxybenzoate <=> 4-Hydroxy-3-polyprenylbenzoate + Diphosphate (R05000, EC 2.5.1.39). Catalysed by 4-hydroxybenzoate polyprenyltransferase: FTUN_2875.
- 4-Hydroxy-3-polyprenylbenzoate <=> 2-Polyprenylphenol. 2-Polyprenylphenol + CO2 <=> 4-Hydroxy-3-polyprenylbenzoate (R04985, EC 4.1.1.98). Catalysed by 4-hydroxy-3-polyprenylbenzoate decarboxylase: FTUN_0689; flavin prenyltransferase: FTUN_5873.
